One subsystem of KBase model GCF_000525675.1, a genome-scale metabolic model of Bdellovibrio bacteriovorus W: 12 reactions and 12 genes.
The model file names no subsystems; reactions are grouped by the subsystem or pathway that their identifiers have in BiGG, VMH, KEGG or MetaCyc, so a group may be only a fragment of its pathway.

reaction | equation | compartment | EC | gene rule | PMID
(S)-malate:NAD+ oxidoreductase | NAD + L-Malate <=> NADH + Oxaloacetate + H+ | cytosol | 1.1.1.299, 1.1.1.37 | BDW_RS13755 | -
acetyl-CoA:oxaloacetate C-acetyltransferase (thioester-hydrolysing) | H2O + Acetyl-CoA + Oxaloacetate => CoA + H+ + Citrate | cytosol | 2.3.3.1, 2.3.3.16, 2.3.3.3 | BDW_RS01955 | -
citrate hydro-lyase (cis-aconitate-forming) | Citrate <=> H2O + cis-Aconitate | cytosol | 4.2.1.3, 4.2.1.4 | BDW_RS11500 and BDW_RS09920 | -
isocitrate hydro-lyase (cis-aconitate-forming) | Isocitrate <=> H2O + cis-Aconitate | cytosol | 4.2.1.3 | BDW_RS11500 and BDW_RS09920 | -
Succinate:CoA ligase (ADP-forming) | ATP + CoA + Succinate <=> ADP + Phosphate + Succinyl-CoA | cytosol | 6.2.1.5 | BDW_RS13760 and BDW_RS13765 | -
succinyl-CoA:enzyme N6-(dihydrolipoyl)lysine S-succinyltransferase | Succinyl-CoA + Dihydrolipoamide <=> CoA + S-Succinyldihydrolipoamide | cytosol | 2.3.1.61 | BDW_RS09690 | -
3-Carboxy-1-hydroxypropyl-ThPP:lipoamde | Lipoamide + 3-Carboxy-1-hydroxypropyl-ThPP <=> TPP + S-Succinyldihydrolipoamide | cytosol | 1.2.4.2 | BDW_RS09685 | -
2-Oxoglutarate:Thiamin diphosphate 2-oxidoreductase(decarboxylating | 2-Oxoglutarate + TPP + H+ => CO2 + 3-Carboxy-1-hydroxypropyl-ThPP | cytosol | 1.2.4.2 | BDW_RS09685 | -
Isocitrate:NAD+ oxidoreductase (decarboxylating) | NAD + Isocitrate => NADH + CO2 + 2-Oxoglutarate | cytosol | 1.1.1.286, 1.1.1.41 | BDW_RS04300 | -
(S)-malate hydro-lyase (fumarate-forming) | L-Malate <=> H2O + Fumarate | cytosol | 4.2.1.2 | BDW_RS07810 or BDW_RS04490 | -
Isocitrate:NADP+ oxidoreductase (decarboxylating) | NADP + Isocitrate <=> NADPH + H+ + Oxalosuccinate | cytosol | 1.1.1.42 | BDW_RS13255 | -
oxalosuccinate carboxy-lyase (2-oxoglutarate-forming) | H+ + Oxalosuccinate => CO2 + 2-Oxoglutarate | cytosol | 1.1.1.42, 4.1.1.- | BDW_RS13255 | -

Genes: BDW_RS13255, BDW_RS09685, BDW_RS09690, BDW_RS13755, BDW_RS13760, BDW_RS13765, BDW_RS04300, BDW_RS07810, BDW_RS04490, BDW_RS11500, BDW_RS09920, BDW_RS01955

Subsystem: Citrate cycle (TCA cycle)